One subsystem of AGORA2 Salmonella enterica subsp enterica serovar Enteritidis str LA5, a genome-scale metabolic model of Salmonella enterica subsp enterica serovar Enteritidis str LA5, version 2.01: 3 reactions and 2 genes.

1. 3-Hydroxy-OPC4-CoA :NAD+ Oxidoreductase
   3-Hydroxy-OPC4-CoA + NAD+ <-> 3-Oxo-OPC4-CoA + H+ + NADH  (cytosol)
   Genes: SELA5_RS16510 or SELA5_RS01180

2. 3-Hydroxy-OPC6-CoA:NAD+ Oxidoreductase
   3-Hydroxy-OPC6-CoA + NAD+ <-> 3-Oxo-OPC6-CoA + H+ + NADH  (cytosol)
   Genes: SELA5_RS01180 or SELA5_RS16510

3. 3-Hydroxy-OPC8-CoA:NAD+ Oxidoreductase
   3-Hydroxy-OPC8-CoA + NAD+ <-> 3-Oxo-OPC8-CoA + H+ + NADH  (cytosol)
   Genes: SELA5_RS01180 or SELA5_RS16510

Genes: SELA5_RS16510, SELA5_RS01180

Subsystem: Fatty acid biosynthesis